oleate biosynthesis IV (anaerobic) in Collinsella aerofaciens ATCC 25986
Subsystem of Generated by homology with MetaCyc database (JunGeng/Microbiota-D3), a genome-scale metabolic model of Collinsella aerofaciens ATCC 25986. It holds 6 reactions and 2 genes.

1. (9Z)-3-oxo-octadec-9-enoyl-[acp] synthase, EC 2.3.1.179, 2.3.1.41
   7Z-hexadec-7-enoyl-ACPs + Malonyl-acyl-carrierprotein- + H+ => 9Z-3-oxo-octadec-9-enoyl-ACPs + Acyl carrier protein + CO2  (system)
   Genes: fabF
   Evidence: PMID 11566998

2. (9Z)-3-oxo-octadec-9-enoyl-[acp] reductase, EC 1.1.1.100
   9Z-3-oxo-octadec-9-enoyl-ACPs + NADPH + H+ => 3R-9Z-3-hydroxy-octadec-9-enoyl-ACPs + NADP+  (system)
   Genes: fabG

3. (5Z)-3-oxo-tetradec-5-enoyl-[acyl-carrier-protein] synthase, EC 2.3.1.179, 2.3.1.41
   3Z-dodec-3-enoyl-ACPs + Malonyl-acyl-carrierprotein- + H+ => 5Z-3-oxo-tetradec-5-enoyl-ACPs + Acyl carrier protein + CO2  (system)
   Genes: fabF
   Evidence: PMID 11566998

4. (5Z)-3-oxo-tetradec-5-enoyl-[acyl-carrier-protein] reductase, EC 1.1.1.100
   5Z-3-oxo-tetradec-5-enoyl-ACPs + NADPH + H+ => 3R-5Z-3-hydroxy-tetradec-5-enoyl-ACPs + NADP+  (system)
   Genes: fabG

5. (7Z)-3-oxo-hexadec-7-enoyl-[acp] synthase, EC 2.3.1.179, 2.3.1.41
   5Z-tetradec-5-enoyl-ACPs + Malonyl-acyl-carrierprotein- + H+ => 7Z-3-oxo-hexadec-7-enoyl-ACPs + Acyl carrier protein + CO2  (system)
   Genes: fabF
   Evidence: PMID 11566998

6. (7Z)-3-oxo-hexadec-7-enoyl-[acp] reductase, EC 1.1.1.100
   7Z-3-oxo-hexadec-7-enoyl-ACPs + NADPH + H+ => 3R-7Z-3-hydroxy-hexadec-7-enoyl-ACPs + NADP+  (system)
   Genes: fabG

Genes: fabF, fabG